Path2Models BMID000000141349: Amino sugar and nucleotide sugar metabolism
Organism: Clostridium acetobutylicum DSM 1731
45 reactions and 86 genes.
The model assigns no subsystems; reactions are grouped by the KEGG pathway of their KEGG reaction, so a group may be only a fragment of its pathway. Arrows are two-way because the pipeline did not curate directions.

1. GDP-L-fucose:NADP+ 4-oxidoreductase (3,5-epimerizing) (MNXR2597_i), EC 1.1.1.271
   H(+) + GDP-4-dehydro-6-deoxy-alpha-D-mannose(2-) + NADPH <-> GDP-beta-L-fucose(2-) + NADP(+)  (intracellular)
   Genes: SMB_RS11155 [SMB_G2212]
   KEGG R05692

2. UDP-N-acetylmuramate:NADP+ oxidoreductase (MNXR55988_i), EC 1.1.1.158
   H(+) + UDP-N-acetyl-3-O-(1-carboxylatovinyl)-alpha-D-glucosamine + NADPH <-> NADP(+) + UDP-N-acetyl-alpha-D-muramate  (intracellular)
   Genes: murB [SMB_G0520] or MetaCyc_GIVN_560_MONOMER
   KEGG R03192

3. CDP-4-dehydro-3,6-dideoxy-D-glucose:NADP+ 3-oxydoreductase (MNXR15327_i), EC 1.17.1.1
   H(+) + CDP-4-dehydro-6-deoxy-D-glucose(2-) + NADPH <-> CDP-4-dehydro-3,6-dideoxy-D-glucose(2-) + H2O + NADP(+)  (intracellular)
   Genes: SMB_RS11150 [SMB_G2211]
   KEGG R03392

4. CDP-4-dehydro-3,6-dideoxy-D-glucose:NAD+ 3-oxydoreductase (MNXR15326_i), EC 1.17.1.1
   H(+) + NADH(2-) + CDP-4-dehydro-6-deoxy-D-glucose(2-) <-> CDP-4-dehydro-3,6-dideoxy-D-glucose(2-) + H2O + NAD(+)  (intracellular)
   Genes: SMB_RS11150 [SMB_G2211]
   KEGG R03391

5. UDP-N-acetylmuramate:NADP+ oxidoreductase (MNXR56251_i), EC 1.1.1.158
   H(+) + NADH(2-) + UDP-N-acetyl-3-O-(1-carboxylatovinyl)-alpha-D-glucosamine <-> UDP-N-acetyl-alpha-D-muramate + NAD(+)  (intracellular)
   Genes: murB [SMB_G0520]
   KEGG R03191

6. UDP-N-acetyl-D-glucosamine:NAD+ 6-oxidoreductase (MNXR56579_i), EC 1.1.1.136
   H2O + UDP-N-acetyl-alpha-D-glucosamine(2-) + 2 NAD(+) <-> 3 H(+) + 2 NADH(2-) + UDP-N-2-acetamido-2-deoxy-alpha-D-glucuronate  (intracellular)
   Genes: SMB_RS16960 [SMB_G3347]
   KEGG R00421

7. UDP-glucose:NAD+ 6-oxidoreductase (MNXR24865_i), EC 1.1.1.22
   H2O + UDP-D-glucose(2-) + 2 NAD(+) <-> 3 H(+) + 2 NADH(2-) + UDP-alpha-D-glucuronate(3-)  (intracellular)
   Genes: MetaCyc_GIVN_3429_MONOMER
   KEGG R00286

8. GDP-mannose 4,6-hydro-lyase (GDP-4-dehydro-6-deoxy-D-mannose-forming) (MNXR2783_i), EC 4.2.1.47
   H2O + GDP-4-dehydro-6-deoxy-alpha-D-mannose(2-) <-> GDP-alpha-D-mannose  (intracellular)
   Genes: gmd [SMB_G2213] or MetaCyc_GIVN_2251_MONOMER
   KEGG R00888

9. GTP:alpha-D-mannose-1-phosphate guanylyltransferase (MNXR3412_i), EC 2.7.7.13
   H(+) + GTP + alpha-D-mannose 1-phosphate(2-) <-> diphosphate(3-) + GDP-alpha-D-mannose  (intracellular)
   Genes: SMB_RS15265 [SMB_G3017] or MetaCyc_GIVN_3074_MONOMER or MetaCyc_GIVN_3087_MONOMER or MetaCyc_GIVN_3164_MONOMER or MetaCyc_GIVN_3178_MONOMER
   KEGG R00885

10. GDP:D-mannose-1-phosphate guanylyltransferase (MNXR55693_i), EC 2.7.7.22
   H(+) + GDP-alpha-D-mannose + phosphate <-> H(+) + GDP(2-) + alpha-D-mannose 1-phosphate(2-)  (intracellular)
   Genes: SMB_RS15265 [SMB_G3017] or MetaCyc_GIVN_3074_MONOMER or MetaCyc_GIVN_3087_MONOMER or MetaCyc_GIVN_3164_MONOMER or MetaCyc_GIVN_3178_MONOMER
   KEGG R00883

11. D-mannose 6-phosphate 1,6-phosphomutase (MNXR4351_i), EC 5.4.2.8
   alpha-D-mannose 1-phosphate(2-) <-> D-mannopyranose 6-phosphate(2-)  (intracellular)
   Genes: SMB_RS15265 [SMB_G3017] or MetaCyc_GIVN_2408_MONOMER
   KEGG R01818

12. Protein-N(pai)-phosphohistidine:sugar N(pai)-phosphotransferase (MNXR15097_i), EC 2.7.1.69
   2 H(+) + D-mannopyranose 6-phosphate(2-) + Protein histidine <-> D-mannopyranose + Protein N(pi)-phospho-L-histidine  (intracellular)
   Genes: SMB_RS07560 [SMB_G1483] or SMB_RS07565 [SMB_G1484] or SMB_RS19505 [SMB_P065] or SMB_RS19510 [SMB_P066] or SMB_RS19515 [SMB_P067]
   KEGG R02630

13. Protein-N(pai)-phosphohistidine:sugar N(pai)-phosphotransferase (MNXR15133_i), EC 2.7.1.69
   2 H(+) + alpha-D-glucose 6-phosphate(2-) + Protein histidine <-> D-glucopyranose + Protein N(pi)-phospho-L-histidine  (intracellular)
   Genes: SMB_RS03085 [SMB_G0583] or SMB_RS07030 [SMB_G1377] or SMB_RS15335 [SMB_G3031] or SMB_RS17555 [SMB_G3465]
   KEGG R02738

14. Protein-N(pai)-phosphohistidine:sugar N(pai)-phosphotransferase (MNXR18215_i), EC 2.7.1.69
   2 H(+) + N-acetyl-beta-muramate 6-phosphate + Protein histidine <-> N-acetylmuramate + Protein N(pi)-phospho-L-histidine  (intracellular)
   Genes: SMB_RS03085 [SMB_G0583] or SMB_RS07030 [SMB_G1377] or SMB_RS15335 [SMB_G3031] or SMB_RS17555 [SMB_G3465]
   KEGG R08559

15. Protein-N(pai)-phosphohistidine:sugar N(pai)-phosphotransferase (MNXR15961_i), EC 2.7.1.69
   2 H(+) + N-acetyl-D-glucosamine 6-phosphate + Protein histidine <-> N-acetyl-D-glucosamine + Protein N(pi)-phospho-L-histidine  (intracellular)
   Genes: nagE [SMB_G1376]
   KEGG R05199

16. chitobiose N-acetylglucosaminohydrolase (MNXR5635_i), EC 3.2.1.52
   N,N'-diacetylchitobiose + H2O <-> 2 N-acetyl-D-glucosamine  (intracellular)
   Genes: nagZ [SMB_G0187]
   KEGG R00022, R06141

17. ATP:D-mannose 6-phosphotransferase (MNXR2949_i), EC 2.7.1.1, 2.7.1.7
   H(+) + D-mannopyranose 6-phosphate(2-) + ADP <-> D-mannopyranose + ATP  (intracellular)
   Genes: SMB_RS07560 [SMB_G1483] or SMB_RS07565 [SMB_G1484] or SMB_RS19505 [SMB_P065] or SMB_RS19510 [SMB_P066] or SMB_RS19515 [SMB_P067]
   KEGG R01326

18. D-mannose-6-phosphate aldose-ketose-isomerase (MNXR35641_i), EC 5.3.1.8
   beta-D-fructofuranose 6-phosphate(2-) <-> D-mannopyranose 6-phosphate(2-)  (intracellular)
   Genes: SMB_RS14955 [SMB_G2954] or MetaCyc_GIVN_1457_MONOMER or MetaCyc_GIVN_3024_MONOMER
   KEGG R00772, R01819

19. UTP:alpha-D-glucose-1-phosphate uridylyltransferase (MNXR37123_i), EC 2.7.7.9
   H(+) + diphosphate(3-) + UDP-D-glucose(2-) <-> H(+) + UTP (3-) + alpha-D-glucose 1-phosphate(2-)  (intracellular)
   Genes: galU [SMB_G2283] or galU [SMB_G2369] or MetaCyc_GIVN_2321_MONOMER or MetaCyc_GIVN_2406_MONOMER
   KEGG R00289

20. alpha-D-Glucose 1-phosphate 1,6-phosphomutase (MNXR34277_i), EC 5.4.2.10, 5.4.2.2, 5.4.2.5, 5.4.2.6, 5.4.2.8
   alpha-D-glucose 6-phosphate(2-) <-> alpha-D-glucose 1-phosphate(2-)  (intracellular)
   Genes: SMB_RS11930 [SMB_G2371] or MetaCyc_GIVN_2408_MONOMER
   KEGG R00959

21. UDP-glucose:alpha-D-galactose-1-phosphate uridylyltransferase (MNXR56013_i), EC 2.7.7.12
   alpha-D-galactose 1-phosphate(2-) + UDP-D-glucose(2-) <-> alpha-D-glucose 1-phosphate(2-) + UDP-alpha-D-galactose  (intracellular)
   Genes: galT [SMB_G2880] or galT [SMB_G2997] or MetaCyc_GIVN_2946_MONOMER or MetaCyc_GIVN_3067_MONOMER
   KEGG R00955

22. ATP:alpha-D-glucose-1-phosphate adenylyltransferase (MNXR33815_i), EC 2.7.7.27
   H(+) + ATP + alpha-D-glucose 1-phosphate(2-) <-> diphosphate(3-) + ADP-D-glucose  (intracellular)
   Genes: SMB_RS11445 [SMB_G2270] or glgD [SMB_G2271] or MetaCyc_GIVN_2308_MONOMER or MetaCyc_GIVN_2309_MONOMER
   KEGG R00948

23. UTP:N-acetyl-alpha-D-glucosamine-1-phosphate uridylyltransferase (MNXR5200_i), EC 2.7.7.23
   H(+) + diphosphate(3-) + UDP-N-acetyl-alpha-D-glucosamine(2-) <-> H(+) + UTP (3-) + N-acetyl-alpha-D-glucosamine 1-phosphate(2-)  (intracellular)
   Genes: glmU [SMB_G3259] or MetaCyc_GIVN_3341_MONOMER
   KEGG R00416

24. Acetyl-CoA:D-glucosamine-1-phosphate N-acetyltransferase (MNXR2417_i), EC 2.3.1.157
   H(+) + CoA + N-acetyl-alpha-D-glucosamine 1-phosphate(2-) <-> acetyl-CoA(4-) + alpha-D-glucosamine 1-phosphate(1-)  (intracellular)
   Genes: glmU [SMB_G3259] or MetaCyc_GIVN_3341_MONOMER
   KEGG R05332

25. acetyl-CoA:D-glucosamine-6-phosphate N-acetyltransferase (MNXR375_i), EC 2.3.1.4
   H(+) + CoA + N-acetyl-D-glucosamine 6-phosphate <-> acetyl-CoA(4-) + 2-ammonio-2-deoxy-D-glucopyranose 6-phosphate(1-)  (intracellular)
   Genes: nagA [SMB_G0193]
   KEGG R02058

26. L-glutamine:D-fructose-6-phosphate isomerase (deaminating) (MNXR37162_i), EC 2.6.1.16
   L-glutamine zwitterion + beta-D-fructofuranose 6-phosphate(2-) <-> 2-ammonio-2-deoxy-D-glucopyranose 6-phosphate(1-) + L-glutamate  (intracellular)
   Genes: glmS [SMB_G0160] or nagB [SMB_G0192] or SMB_RS01575 [SMB_G0290] or MetaCyc_GIVN_182_MONOMER
   KEGG R00768

27. D-glucosamine-6-phosphate aminohydrolase (ketol isomerizing) (MNXR37125_i), EC 3.5.99.6
   H2O + 2-ammonio-2-deoxy-D-glucopyranose 6-phosphate(1-) <-> NH4(+) + beta-D-fructofuranose 6-phosphate(2-)  (intracellular)
   Genes: nagB [SMB_G0192] or SMB_RS01575 [SMB_G0290] or glmS [SMB_G0160] or MetaCyc_GIVN_214_MONOMER
   KEGG R00765

28. alpha-D-Glucose 6-phosphate ketol-isomerase (MNXR35757_i), EC 5.3.1.9
   beta-D-fructofuranose 6-phosphate(2-) <-> alpha-D-glucose 6-phosphate(2-)  (intracellular)
   Genes: SMB_RS13765 [SMB_G2715] or MetaCyc_GIVN_2781_MONOMER
   KEGG R02740

29. ATP:alpha-D-glucose 6-phosphotransferase (MNXR14890_i), EC 2.7.1.1, 2.7.1.2
   H(+) + alpha-D-glucose 6-phosphate(2-) + ADP <-> ATP + alpha-D-glucose  (intracellular)
   Genes: SMB_RS13315 [SMB_G2648]
   KEGG R01786

30. Polyphosphate:D-glucose 6-phosphotransferase (MNXR14977_i), EC 2.7.1.63
   an oligophosphate + alpha-D-glucose <-> an oligophosphate + alpha-D-glucose 6-phosphate(2-)  (intracellular)
   Genes: SMB_RS13315 [SMB_G2648]
   KEGG R02189

31. ATP:D-fructose 6-phosphotransferase (MNXR35952_i), EC 2.7.1.1, 2.7.1.4
   H(+) + ADP + beta-D-fructofuranose 6-phosphate(2-) <-> beta-D-fructofuranose + ATP  (intracellular)
   Genes: SMB_RS02340 [SMB_G0433] or SMB_RS07880 [SMB_G1548]
   KEGG R00760, R00867

32. N-Acetyl-D-glucosamine-6-phosphate amidohydrolase (MNXR542_i), EC 3.5.1.25
   H2O + N-acetyl-D-glucosamine 6-phosphate <-> acetate + 2-ammonio-2-deoxy-D-glucopyranose 6-phosphate(1-)  (intracellular)
   Genes: nagA [SMB_G0193] or MetaCyc_GIVN_215_MONOMER
   KEGG R02059

33. Chitin amidohydrolase (MNXR35708_i), EC 3.5.1.41
   H2O + chitin <-> acetate + chitosan  (intracellular)
   Genes: MetaCyc_GIVN_3925_MONOMER or MetaCyc_GIVN_100_MONOMER or MetaCyc_GIVN_407_MONOMER or MetaCyc_GIVN_486_MONOMER or MetaCyc_GIVN_1099_MONOMER or MetaCyc_GIVN_1427_MONOMER or MetaCyc_GIVN_2460_MONOMER or MetaCyc_GIVN_2473_MONOMER or MetaCyc_GIVN_3115_MONOMER or MetaCyc_GIVN_3123_MONOMER or MetaCyc_GIVN_3497_MONOMER
   KEGG R02333

34. D-Glucosamine 1-phosphate 1,6-phosphomutase (MNXR4183_i), EC 5.4.2.10, 5.4.2.2
   alpha-D-glucosamine 1-phosphate(1-) <-> 2-ammonio-2-deoxy-D-glucopyranose 6-phosphate(1-)  (intracellular)
   Genes: glmM [SMB_G0494] or MetaCyc_GIVN_534_MONOMER
   KEGG R02060

35. UTP:alpha-D-galactose-1-phosphate uridylyltransferase (MNXR55540_i), EC 2.7.7.10
   H(+) + diphosphate(3-) + UDP-alpha-D-galactose <-> H(+) + UTP (3-) + alpha-D-galactose 1-phosphate(2-)  (intracellular)
   Genes: galT [SMB_G2880] or galT [SMB_G2997] or MetaCyc_GIVN_2321_MONOMER or MetaCyc_GIVN_2946_MONOMER or MetaCyc_GIVN_3067_MONOMER
   KEGG R00502

36. ATP:D-galactose 1-phosphotransferase (MNXR32659_i), EC 2.7.1.6
   H(+) + alpha-D-galactose 1-phosphate(2-) + ADP <-> ATP + D-galactopyranose  (intracellular)
   Genes: SMB_RS15160 [SMB_G2995]
   KEGG R01092

37. UDP-glucose 4-epimerase (MNXR55998_i), EC 5.1.3.2
   UDP-D-glucose(2-) <-> UDP-alpha-D-galactose  (intracellular)
   Genes: SMB_RS04205 [SMB_G0810] or galE [SMB_G1454] or SMB_RS11915 [SMB_G2368] or galE [SMB_G2996] or MetaCyc_GIVN_1499_MONOMER or MetaCyc_GIVN_2405_MONOMER or MetaCyc_GIVN_3066_MONOMER
   KEGG R00291

38. UDP-N-acetyl-D-glucosamine 2-epimerase (MNXR55977_i), EC 3.2.1.-, 3.2.1.183, 5.1.3.14
   H2O + UDP-N-acetyl-alpha-D-glucosamine(2-) <-> H(+) + UDP + N-acetyl-alpha-D-mannosamine  (intracellular)
   Genes: wecB [SMB_G2910] or wecB [SMB_G3100] or MetaCyc_GIVN_2980_MONOMER or MetaCyc_GIVN_3170_MONOMER
   KEGG R00414

39. UDP-N-acetyl-D-glucosamine 2-epimerase (MNXR55976_i), EC 5.1.3.14
   UDP-N-acetyl-alpha-D-glucosamine(2-) <-> UDP-N-acetyl-alpha-D-mannosamine  (intracellular)
   Genes: wecB [SMB_G2910] or wecB [SMB_G3100] or MetaCyc_GIVN_2980_MONOMER or MetaCyc_GIVN_3170_MONOMER
   KEGG R00420

40. Phosphoenolpyruvate:UDP-N-acetyl-D-glucosamine 1-carboxyvinyl-transferase (MNXR55980_i), EC 2.5.1.7
   UDP-N-acetyl-alpha-D-glucosamine(2-) + phosphoenolpyruvate <-> UDP-N-acetyl-3-O-(1-carboxylatovinyl)-alpha-D-glucosamine + phosphate  (intracellular)
   Genes: murA [SMB_G2898] or SMB_RS18125 [SMB_G3580] or MetaCyc_GIVN_2968_MONOMER or MetaCyc_GIVN_3663_MONOMER
   KEGG R00660

41. N-acetylmuramate 6-phosphate hydro-lyase (N-acetyl-D-glucosamine 6-phosphate forming) (MNXR393_i), EC 4.2.1.126
   (R)-lactate + N-acetyl-D-glucosamine 6-phosphate <-> N-acetyl-beta-muramate 6-phosphate + H2O  (intracellular)
   Genes: murQ [SMB_G0179] or MetaCyc_GIVN_201_MONOMER
   KEGG R08555

42. phosphoenolpyruvate:2,4-bis(acetylamino)-2,4,6-trideoxy-beta-L-altropyranose transferase (phosphate-hydrolysing, 2,7-acetylamino-transfering, 2-carboxy-2-oxoethyl-forming) (MNXR19043_i), EC 2.5.1.97
   H2O + 2,4-diacetamido-2,4,6-trideoxy-beta-L-altrose + phosphoenolpyruvate <-> pseudaminate + phosphate  (intracellular)
   Genes: pseI [SMB_G2220]
   KEGG R09841

43. phosphoenolpyruvate:N-acetyl-D-mannosamine-6-phosphate C-(1-carboxyvinyl)transferase (phosphate-hydrolysing, 2-carboxy-2-oxoethyl-forming) (MNXR54955_i), EC 2.5.1.56, 2.5.1.57
   N-acetyl-D-mannosamine-6-phosphate + H2O + phosphoenolpyruvate <-> N-acetylneuraminate-9-phosphate + phosphate  (intracellular)
   Genes: MetaCyc_GIVN_2258_MONOMER
   KEGG R04435

44. D-xylose xylohydrolase (MNXR14817_i), EC 3.2.1.37
   H2O + 1,4-beta-D-Xylan <-> D-xylose + 1,4-beta-D-Xylan  (intracellular)
   Genes: SMB_RS17680 [SMB_G3490]
   KEGG R01433, R06203

45. alpha-L-arabinan arabinofuranohydrolase (MNXR14886_i), EC 3.2.1.55
   H2O + Arabinan <-> L-arabinopyranose + Arabinan  (intracellular)
   Genes: SMB_RS19775 [SMB_P118]
   KEGG R01762